AGORA2 Bacillus cereus biovar anthracis str CI: Transport, extracellular (part 1 of 2)
Organism: Bacillus cereus biovar anthracis str CI
190 reactions and 233 genes.

reaction | equation | compartment | EC | gene rule | PMID
2HYOXPLACt2r: 2-Hydroxyphenylacetate transport in via proton symport reversible | 2-Hydroxyphenylacetate [extracellular space] + proton [extracellular space] <=> 2-Hydroxyphenylacetate [cytosol] + proton [cytosol] | several | - | - | -
2OBUTt2r: 2-Oxobutanoate transport via proton symport, reversible | 2-Oxobutanoate [extracellular space] + proton [extracellular space] <=> 2-Oxobutanoate [cytosol] + proton [cytosol] | several | - | - | -
5ASAp: 5-aminosalicylic acid permease | 5-Aminosalicylic Acid (Mesalamine) [extracellular space] <=> 5-Aminosalicylic Acid (Mesalamine) [cytosol] | several | - | - | -
5FURAt: 5-Fluorouracil transport via Faciliated Diffusion | 5-Fluorouracil [extracellular space] <=> 5-Fluorouracil [cytosol] | several | - | 637380.6.4871.peg | -
5MTAte: Transport of 5-S-Methyl-5-Thioadenosine | 5-Methylthioadenosine [extracellular space] <=> 5-Methylthioadenosine [cytosol] | several | - | - | -
ABUTt2r: Transport of 4-Aminobutyrate  via Proton Symport, Reversible | 4-Aminobutanoate [extracellular space] + proton [extracellular space] <=> 4-Aminobutanoate [cytosol] + proton [cytosol] | several | - | BACI_RS18270 | -
AC5ASAp: N-Acetyl-5-Aminosalicylic Acid permease | N-Acetyl-5-Aminosalicylic Acid [cytosol] <=> N-Acetyl-5-Aminosalicylic Acid [extracellular space] | several | - | - | -
ACACt2: Acetoacetate Transport via Proton Symport | Acetoacetate [extracellular space] + proton [extracellular space] <=> Acetoacetate [cytosol] + proton [cytosol] | several | - | BACI_RS16185 | -
ACALDt: Acetaldehyde Reversible Transport | Acetaldehyde [extracellular space] <=> Acetaldehyde [cytosol] | several | - | - | -
ACGApts: N-Acetyl-D-glucosamine transport via PEP:Pyr PTS | N-acetyl-D-glucosamine [extracellular space] + Phosphoenolpyruvate [cytosol] => N-acetyl-D-glucosamine 6-phosphate(2-) [cytosol] + Pyruvate [cytosol] | several | 2.7.1.69 | BACI_RS19940 and BACI_RS02495 and unknown gene and BACI_RS02495 | -
PYRt2r: Transport of Pyruvate Reversible via Proton Symport | proton [extracellular space] + Pyruvate [extracellular space] <=> proton [cytosol] + Pyruvate [cytosol] | several | - | - | -
ACISNZDp: N-Acetylisoniazid permease | N-Acetylisoniazid [cytosol] <=> N-Acetylisoniazid [extracellular space] | several | - | - | -
ACTNdiff: R acetoin diffusion | (R)-Acetoin [extracellular space] <=> (R)-Acetoin [cytosol] | several | - | - | -
ACtr: acetate transporter | Acetate [extracellular space] <=> Acetate [cytosol] | several | - | - | -
ADNCNT3tc: Adenosine Transport Cnt3 | Adenosine [extracellular space] + proton [extracellular space] <=> Adenosine [cytosol] + proton [cytosol] | several | - | BACI_RS25200 or BACI_RS25970 or BACI_RS25205 | -
ADOCBLabc: Adenosylcobalamin transport via ABC system | Adenosylcobalamin [extracellular space] + ATP [cytosol] + Water [cytosol] => Adenosylcobalamin [cytosol] + ADP [cytosol] + proton [cytosol] + hydrogenphosphate [cytosol] | several | - | 637380.6.4743_54.peg or 637380.6.4744_56.peg | -
AKGt2r: 2-oxoglutarate reversible transport via symport | 2-Oxoglutarate [extracellular space] + proton [extracellular space] <=> 2-Oxoglutarate [cytosol] + proton [cytosol] | several | - | BACI_RS12405 or WP_000991759.1 | -
ALAASPabc: L-alanyl-L-aspartate transport via ABC system | L-alanyl-L-aspartate [extracellular space] + ATP [cytosol] + Water [cytosol] => ADP [cytosol] + L-alanyl-L-aspartate [cytosol] + proton [cytosol] + hydrogenphosphate [cytosol] | several | - | (BACI_RS03380 or BACI_RS01400 or BACI_RS22310 or BACI_RS06155 or BACI_RS04785) or (BACI_RS04775 or BACI_RS03370 or BACI_RS11710 or BACI_RS11160 or BACI_RS04230 or BACI_RS05735 or BACI_RS01175 or BACI_RS22295 or BACI_RS06145 or BACI_RS01390) or (BACI_RS01395 or BACI_RS22305 or BACI_RS04780 or BACI_RS03385 or BACI_RS06150) or (BACI_RS01375 or BACI_RS17575 or BACI_RS05500 or BACI_RS01380 or BACI_RS04765 or BACI_RS17560 or BACI_RS17565 or BACI_RS01220 or BACI_RS10010 or BACI_RS14010 or BACI_RS14165 or BACI_RS28550 or BACI_RS01215 or BACI_RS22290 or BACI_RS03365 or BACI_RS06175 or BACI_RS09105 or BACI_RS01190 or BACI_RS09275 or BACI_RS21495) | -
ALAGLNabc: L-alanyl-L-glutamine transport via ABC system | L-alanyl-L-glutamine [extracellular space] + ATP [cytosol] + Water [cytosol] => ADP [cytosol] + L-alanyl-L-glutamine [cytosol] + proton [cytosol] + hydrogenphosphate [cytosol] | several | - | (BACI_RS01400 or BACI_RS03380 or BACI_RS04785 or BACI_RS22310 or BACI_RS06155) or (BACI_RS01175 or BACI_RS05735 or BACI_RS22295 or BACI_RS06145 or BACI_RS01390 or BACI_RS04775 or BACI_RS03370 or BACI_RS11710 or BACI_RS11160 or BACI_RS04230) or (BACI_RS06150 or BACI_RS22305 or BACI_RS04780 or BACI_RS03385 or BACI_RS01395) or (BACI_RS28550 or BACI_RS22290 or BACI_RS01215 or BACI_RS14165 or BACI_RS14010 or BACI_RS10010 or BACI_RS01220 or BACI_RS17560 or BACI_RS17565 or BACI_RS01380 or BACI_RS04765 or BACI_RS01375 or BACI_RS05500 or BACI_RS17575 or BACI_RS21495 or BACI_RS01190 or BACI_RS09275 or BACI_RS09105 or BACI_RS06175 or BACI_RS03365) | -
ALAGLUabc: L-alanyl-L-glutamate transport via ABC system | L-alanyl-L-glutamate [extracellular space] + ATP [cytosol] + Water [cytosol] => ADP [cytosol] + L-alanyl-L-glutamate [cytosol] + proton [cytosol] + hydrogenphosphate [cytosol] | several | - | (BACI_RS01400 or BACI_RS03380 or BACI_RS04785 or BACI_RS22310 or BACI_RS06155) or (BACI_RS11160 or BACI_RS04230 or BACI_RS03370 or BACI_RS04775 or BACI_RS11710 or BACI_RS01390 or BACI_RS06145 or BACI_RS05735 or BACI_RS01175 or BACI_RS22295) or (BACI_RS01395 or BACI_RS22305 or BACI_RS04780 or BACI_RS03385 or BACI_RS06150) or (BACI_RS06175 or BACI_RS03365 or BACI_RS21495 or BACI_RS09275 or BACI_RS01190 or BACI_RS09105 or BACI_RS01220 or BACI_RS17565 or BACI_RS17560 or BACI_RS04765 or BACI_RS01380 or BACI_RS05500 or BACI_RS17575 or BACI_RS01375 or BACI_RS22290 or BACI_RS01215 or BACI_RS28550 or BACI_RS14010 or BACI_RS14165 or BACI_RS10010) | -
ALAGLYabc: L-alanylglycine transport via ABC system | L-alanylglycine [extracellular space] + ATP [cytosol] + Water [cytosol] => ADP [cytosol] + L-alanylglycine [cytosol] + proton [cytosol] + hydrogenphosphate [cytosol] | several | - | (BACI_RS06155 or BACI_RS22310 or BACI_RS04785 or BACI_RS03380 or BACI_RS01400) or (BACI_RS06145 or BACI_RS01390 or BACI_RS22295 or BACI_RS01175 or BACI_RS05735 or BACI_RS04230 or BACI_RS11160 or BACI_RS11710 or BACI_RS04775 or BACI_RS03370) or (BACI_RS22305 or BACI_RS03385 or BACI_RS04780 or BACI_RS06150 or BACI_RS01395) or (BACI_RS03365 or BACI_RS06175 or BACI_RS09105 or BACI_RS21495 or BACI_RS01190 or BACI_RS09275 or BACI_RS01380 or BACI_RS04765 or BACI_RS01375 or BACI_RS17575 or BACI_RS05500 or BACI_RS01220 or BACI_RS17560 or BACI_RS17565 or BACI_RS14010 or BACI_RS14165 or BACI_RS10010 or BACI_RS28550 or BACI_RS22290 or BACI_RS01215) | -
ALAHISabc: L-alanyl-L-histidine transport via ABC system | L-alanyl-L-histidine [extracellular space] + ATP [cytosol] + Water [cytosol] => ADP [cytosol] + L-alanyl-L-histidine [cytosol] + proton [cytosol] + hydrogenphosphate [cytosol] | several | - | (BACI_RS01400 or BACI_RS03380 or BACI_RS04785 or BACI_RS06155 or BACI_RS22310) or (BACI_RS04775 or BACI_RS03370 or BACI_RS11710 or BACI_RS11160 or BACI_RS04230 or BACI_RS22295 or BACI_RS01175 or BACI_RS05735 or BACI_RS06145 or BACI_RS01390) or (BACI_RS01395 or BACI_RS04780 or BACI_RS22305 or BACI_RS03385 or BACI_RS06150) or (BACI_RS09275 or BACI_RS01190 or BACI_RS21495 or BACI_RS09105 or BACI_RS06175 or BACI_RS03365 or BACI_RS22290 or BACI_RS01215 or BACI_RS28550 or BACI_RS10010 or BACI_RS14010 or BACI_RS14165 or BACI_RS17565 or BACI_RS17560 or BACI_RS01220 or BACI_RS17575 or BACI_RS05500 or BACI_RS01375 or BACI_RS04765 or BACI_RS01380) | -
ALALEUabc: L-alanyl-L-leucine transport via ABC system | L-alanyl-L-leucine [extracellular space] + ATP [cytosol] + Water [cytosol] => ADP [cytosol] + L-alanyl-L-leucine [cytosol] + proton [cytosol] + hydrogenphosphate [cytosol] | several | - | (BACI_RS06155 or BACI_RS22310 or BACI_RS04785 or BACI_RS03380 or BACI_RS01400) or (BACI_RS06145 or BACI_RS01390 or BACI_RS05735 or BACI_RS01175 or BACI_RS22295 or BACI_RS04230 or BACI_RS11160 or BACI_RS11710 or BACI_RS04775 or BACI_RS03370) or (BACI_RS01395 or BACI_RS04780 or BACI_RS22305 or BACI_RS03385 or BACI_RS06150) or (BACI_RS09105 or BACI_RS21495 or BACI_RS01190 or BACI_RS09275 or BACI_RS03365 or BACI_RS06175 or BACI_RS14165 or BACI_RS14010 or BACI_RS10010 or BACI_RS28550 or BACI_RS22290 or BACI_RS01215 or BACI_RS01380 or BACI_RS04765 or BACI_RS01375 or BACI_RS17575 or BACI_RS05500 or BACI_RS01220 or BACI_RS17560 or BACI_RS17565) | -
ALATHRabc: L-alanyl-L-threonine transport via ABC system | L-alanyl-L-threonine [extracellular space] + ATP [cytosol] + Water [cytosol] => ADP [cytosol] + L-alanyl-L-threonine [cytosol] + proton [cytosol] + hydrogenphosphate [cytosol] | several | - | (BACI_RS06155 or BACI_RS22310 or BACI_RS04785 or BACI_RS03380 or BACI_RS01400) or (BACI_RS01390 or BACI_RS06145 or BACI_RS05735 or BACI_RS01175 or BACI_RS22295 or BACI_RS04230 or BACI_RS11160 or BACI_RS11710 or BACI_RS03370 or BACI_RS04775) or (BACI_RS01395 or BACI_RS06150 or BACI_RS04780 or BACI_RS22305 or BACI_RS03385) or (BACI_RS03365 or BACI_RS06175 or BACI_RS09105 or BACI_RS01190 or BACI_RS09275 or BACI_RS21495 or BACI_RS01375 or BACI_RS17575 or BACI_RS05500 or BACI_RS01380 or BACI_RS04765 or BACI_RS17560 or BACI_RS17565 or BACI_RS01220 or BACI_RS10010 or BACI_RS14165 or BACI_RS14010 or BACI_RS28550 or BACI_RS01215 or BACI_RS22290) | -
ALAt4r: Alanine-Sodium symporter | L-alanine [extracellular space] + Sodium [extracellular space] <=> L-alanine [cytosol] + Sodium [cytosol] | several | - | BACI_RS25215 or BACI_RS25210 or BACI_RS25160 or BACI_RS03285 or BACI_RS13905 | -
ARBTpts: arbutin transport via PEP:Pyr PTS | Arbutin [extracellular space] + Phosphoenolpyruvate [cytosol] => Arbutin 6-phosphate [cytosol] + Pyruvate [cytosol] | several | - | unknown gene and BACI_RS19940 and unknown genes | -
ARGabc: L-arginine transport via ABC system | L-arginine [extracellular space] + ATP [cytosol] + Water [cytosol] => ADP [cytosol] + L-arginine [cytosol] + proton [cytosol] + hydrogenphosphate [cytosol] | several | 3.6.3.21 | 637380.6.4500.peg or 637380.6.4501_28.peg or 637380.6.4502_29.peg | -
r1667: Y+Lat2 Utilized Transport | L-arginine [extracellular space] + Ornithine [cytosol] <=> L-arginine [cytosol] + Ornithine [extracellular space] | several | - | 637380.6.2530.peg | -
ARGt2: L arginine transport in via proton symport | L-arginine [extracellular space] + proton [extracellular space] => L-arginine [cytosol] + proton [cytosol] | several | - | BACI_RS03310 or BACI_RS14705 or BACI_RS03595 or BACI_RS02455 | -
ARSENBabc: arsenobetaine transport in via ABC system | Arsenobetaine [extracellular space] + ATP [cytosol] + Water [cytosol] => ADP [cytosol] + Arsenobetaine [cytosol] + proton [cytosol] + hydrogenphosphate [cytosol] | several | - | (BACI_RS11215 or BACI_RS13700) and (BACI_RS11210 or BACI_RS13695) and (BACI_RS13690 or BACI_RS11215) | -
ARSENBt2: arsenobetaine transport in via proton symport | Arsenobetaine [extracellular space] + proton [extracellular space] <=> Arsenobetaine [cytosol] + proton [cytosol] | several | - | BACI_RS25990 or BACI_RS02860 | -
ASNt2r: L-asparagine reversible transport via proton symport | L-asparagine [extracellular space] + proton [extracellular space] <=> L-asparagine [cytosol] + proton [cytosol] | several | - | - | -
ASO3t: arsenite transport via diffusion | arsenite [extracellular space] <=> arsenite [cytosol] | several | - | BACI_RS17035 or BACI_RS24450 or BACI_RS25910 | -
ASO4t: Arsenate transport via permease | arsenate [extracellular space] <=> arsenate [cytosol] | several | - | BACI_RS17035 or BACI_RS24450 or BACI_RS25910 | -
ASPt2r: L-aspartate reversible transport via proton symport | L-aspartate [extracellular space] + proton [extracellular space] <=> L-aspartate [cytosol] + proton [cytosol] | several | - | BACI_RS07405 or BACI_RS08970 | -
BHBtp: Transport of (R)-3-hydroxybutanoate [extraorganism-cytosol](passive) | (R)-3-hydroxybutyrate [extracellular space] <=> (R)-3-hydroxybutyrate [cytosol] | several | - | BACI_RS10885 or BACI_RS14570 | -
BTDt1_RR: R R butanediol transport inout via diffusion reversible | R R 2 3 Butanediol [cytosol] <=> R R 2 3 Butanediol [extracellular space] | several | - | - | -
BUTSO3abc: butanesulfonate transport via ABC system | ATP [cytosol] + butanesulfonate [extracellular space] + Water [cytosol] => ADP [cytosol] + butanesulfonate [cytosol] + proton [cytosol] + hydrogenphosphate [cytosol] | several | - | BACI_RS14360 and BACI_RS14355 and BACI_RS14350 | -
BUTt2r: Butyrate Transport via Proton Symport, Reversible | Butyrate [extracellular space] + proton [extracellular space] <=> Butyrate [cytosol] + proton [cytosol] | several | - | BACI_RS16185 | -
BZAMt2r: Benzamide transport via proton symport | Benzamide [extracellular space] + proton [extracellular space] <=> Benzamide [cytosol] + proton [cytosol] | several | - | - | -
BZte: beta-glucuronidase reaction product export Benzoate | benzoate [cytosol] => benzoate [extracellular space] | several | - | - | -
CAt4i: Calcium transport via proton antiport, irreversible | calcium(2+) [extracellular space] + proton [cytosol] => calcium(2+) [cytosol] + proton [extracellular space] | several | - | BACI_RS02395 or WP_000482127.1 | -
CD2abc1: cadmium transport out via ABC system | ATP [cytosol] + Cadmium [cytosol] + Water [cytosol] => ADP [cytosol] + Cadmium [extracellular space] + proton [cytosol] + hydrogenphosphate [cytosol] | several | 3.6.3.3, 3.6.3.46 | BACI_RS18300 or BACI_RS02350 | -
CD2t6r: cadmium transport out via antiport, reversible | Cadmium [cytosol] + proton [extracellular space] + potassium [extracellular space] <=> Cadmium [extracellular space] + proton [cytosol] + potassium [cytosol] | several | - | BACI_RS08795 | -
Kt1r: potassium transport via uniport reversible (facilitated diffusion) | potassium [extracellular space] <=> potassium [cytosol] | several | - | - | -
Kt3: potassium proton antiporter irreversible | proton [extracellular space] + potassium [cytosol] => proton [cytosol] + potassium [extracellular space] | several | - | BACI_RS06810 or BACI_RS06765 or BACI_RS19555 | -
HKt: H+/K+ Gastric/Non-Gastric P-ATPase And ABC ATPase | ATP [cytosol] + Water [cytosol] + potassium [extracellular space] => ADP [cytosol] + proton [extracellular space] + potassium [cytosol] + hydrogenphosphate [cytosol] | several | 3.6.3.10, 3.6.3.12 | BACI_RS03885 or BACI_RS03880 or BACI_RS03890 | -
ZN2t4: Zinc transport out via antiport | proton [extracellular space] + potassium [extracellular space] + Zinc [cytosol] <=> proton [cytosol] + potassium [cytosol] + Zinc [extracellular space] | several | - | BACI_RS08795 | -
ZNabc: zinc transport via ABC system | ATP [cytosol] + Water [cytosol] + Zinc [extracellular space] => ADP [cytosol] + proton [cytosol] + hydrogenphosphate [cytosol] + Zinc [cytosol] | several | 3.6.3.5 | BACI_RS21130 and BACI_RS21135 and BACI_RS09980 | -
CELBpts: cellobiose transport via PEPPyr PTS | cellobiose [extracellular space] + Phosphoenolpyruvate [cytosol] => 6-Phospho-beta-D-glucosyl-(1,4)-D-glucose [cytosol] + Pyruvate [cytosol] | several | - | ((BACI_RS04150 or BACI_RS25825 or BACI_RS25850) and (BACI_RS25820 or BACI_RS04140 or BACI_RS25845)) or (BACI_RS25830 or BACI_RS04145 or BACI_RS25855) | -
CGLYabc: L-cysteinylglycine transport via ABC system | ATP [cytosol] + L-cysteinylglycine [extracellular space] + Water [cytosol] => ADP [cytosol] + L-cysteinylglycine [cytosol] + proton [cytosol] + hydrogenphosphate [cytosol] | several | - | (BACI_RS04785 or BACI_RS22310 or BACI_RS06155 or BACI_RS01400 or BACI_RS03380) or (BACI_RS06145 or BACI_RS01390 or BACI_RS01175 or BACI_RS05735 or BACI_RS22295 or BACI_RS04230 or BACI_RS11160 or BACI_RS11710 or BACI_RS04775 or BACI_RS03370) or (BACI_RS01395 or BACI_RS06150 or BACI_RS22305 or BACI_RS03385 or BACI_RS04780) or (BACI_RS06175 or BACI_RS03365 or BACI_RS21495 or BACI_RS09275 or BACI_RS01190 or BACI_RS09105 or BACI_RS01220 or BACI_RS17565 or BACI_RS17560 or BACI_RS04765 or BACI_RS01380 or BACI_RS05500 or BACI_RS17575 or BACI_RS01375 or BACI_RS22290 or BACI_RS01215 or BACI_RS28550 or BACI_RS14165 or BACI_RS14010 or BACI_RS10010) | -
CHLt2r: choline transport via proton symport, reversible | Choline [extracellular space] + proton [extracellular space] <=> Choline [cytosol] + proton [cytosol] | several | - | BACI_RS27020 | -
CITt2: citrate transport in via proton symport | Citrate [extracellular space] + proton [extracellular space] => Citrate [cytosol] + proton [cytosol] | several | - | - | -
CO2t: CO2 Transporter via Diffusion | Carbon dioxide [extracellular space] <=> Carbon dioxide [cytosol] | several | - | - | -
COBALTt5: cobalt transport in/out via permease (no H+) | Co2+ [cytosol] <=> Co2+ [extracellular space] | several | - | BACI_RS10055 or WP_002003436.1 or BACI_RS20150 or BACI_RS15495 | -
CTBTabc: Crotono-betaine ABC transport | ATP [cytosol] + crotonobetaine [extracellular space] + Water [cytosol] => ADP [cytosol] + crotonobetaine [cytosol] + proton [cytosol] + hydrogenphosphate [cytosol] | several | - | (BACI_RS11215 or BACI_RS13690) and (BACI_RS13700 or BACI_RS11215) and (BACI_RS11210 or BACI_RS13695) | -
CYSt2r: L-cysteine reversible transport via proton symport | L-cysteine [extracellular space] + proton [extracellular space] <=> L-cysteine [cytosol] + proton [cytosol] | several | - | - | -
CYTDt2r: Cytidine Transport in via Proton Symport, Reversible | Cytidine [extracellular space] + proton [extracellular space] <=> Cytidine [cytosol] + proton [cytosol] | several | - | BACI_RS25970 or BACI_RS25200 or BACI_RS25205 | -
DADNt2r: deoxyadenosine transport in via proton symport reversible | 2-deoxyadenosine [extracellular space] + proton [extracellular space] <=> 2-deoxyadenosine [cytosol] + proton [cytosol] | several | - | (BACI_RS25205 or BACI_RS25200 or BACI_RS25970) and unknown gene | -
DCYTt2r: deoxycytidine transport in via proton symport reversible | Deoxycytidine [extracellular space] + proton [extracellular space] <=> Deoxycytidine [cytosol] + proton [cytosol] | several | - | BACI_RS25970 or BACI_RS25200 or BACI_RS25205 | -
DEXTRINabc: Dextrin uptake via ABC transporter | ATP [cytosol] + Dextrin [extracellular space] + Water [cytosol] => ADP [cytosol] + Dextrin [cytosol] + proton [cytosol] + hydrogenphosphate [cytosol] | several | - | - | -
DFDCYTDabc: Gemcitabine (2,2-difluorodeoxycytidine) Purine nucleoside ABC transporter | ATP [cytosol] + Gemcitabine [extracellular space] + Water [cytosol] => ADP [cytosol] + Gemcitabine [cytosol] + proton [cytosol] + hydrogenphosphate [cytosol] | several | - | - | -
DFDURIte: 2,2-Difluorodeoxyuridine export | 2,2-Difluorodeoxyuridine [cytosol] => 2,2-Difluorodeoxyuridine [extracellular space] | several | - | - | -
DGSNt2: deoxyguanosine transport in via proton symport | Deoxyguanosine [extracellular space] + proton [extracellular space] => Deoxyguanosine [cytosol] + proton [cytosol] | several | - | BACI_RS25970 or BACI_RS25200 or BACI_RS25205 | -
DINSt2: deoxyinosine transport in via proton symport | Deoxyinosine [extracellular space] + proton [extracellular space] => Deoxyinosine [cytosol] + proton [cytosol] | several | - | BACI_RS25200 or BACI_RS25970 or BACI_RS25205 | -
DRIBabc: Deoxyribose transport via ABC system | ATP [cytosol] + 2-deoxy-D-ribose [extracellular space] + Water [cytosol] => ADP [cytosol] + 2-deoxy-D-ribose [cytosol] + proton [cytosol] + hydrogenphosphate [cytosol] | several | - | BACI_RS03425 and BACI_RS03415 and BACI_RS03420 and BACI_RS03430 | -
DURIt2: deoxyuridine transport in via proton symport | Deoxyuridine [extracellular space] + proton [extracellular space] => Deoxyuridine [cytosol] + proton [cytosol] | several | - | BACI_RS25970 or BACI_RS25200 or BACI_RS25205 | -
D_LACt2: D-Lactate Transport via Proton Symport | proton [extracellular space] + D-lactate [extracellular space] <=> proton [cytosol] + D-lactate [cytosol] | several | - | - | -
ETHSO3abc: ethanesulfonate transport via ABC system | ATP [cytosol] + ethanesulfonate [extracellular space] + Water [cytosol] => ADP [cytosol] + ethanesulfonate [cytosol] + proton [cytosol] + hydrogenphosphate [cytosol] | several | - | BACI_RS14355 and BACI_RS14360 and BACI_RS14350 | -
ETOHt2r: ethanol reversible transport via proton symport | Ethanol [extracellular space] + proton [extracellular space] <=> Ethanol [cytosol] + proton [cytosol] | several | - | - | -
FCSNt: 5-fluorocytosine transport via Faciliated Diffusion | 5-Fluorocytosine [extracellular space] <=> 5-Fluorocytosine [cytosol] | several | - | 637380.6.4871.peg | -
FE2abc: iron (II) transport via ABC system | ATP [cytosol] + Fe2+ [extracellular space] + Water [cytosol] => ADP [cytosol] + Fe2+ [cytosol] + proton [cytosol] + hydrogenphosphate [cytosol] | several | - | BACI_RS03645 or BACI_RS23900 | -
FE3abc: iron (III) transport via ABC system | ATP [cytosol] + Fe3+ [extracellular space] + Water [cytosol] => ADP [cytosol] + Fe3+ [cytosol] + proton [cytosol] + hydrogenphosphate [cytosol] | several | 3.6.3.30 | - | -
FECRMabc: Ferrichrome transport via ABC module | ATP [cytosol] + Ferrichrome [extracellular space] + Water [cytosol] => ADP [cytosol] + Ferrichrome [cytosol] + proton [cytosol] + hydrogenphosphate [cytosol] | several | - | unknown genes and (BACI_RS17055 or BACI_RS02030 or BACI_RS26720) and unknown gene | -
FEDCabc: iron (III) dicitrate transport via ABC system | ATP [cytosol] + 2 Citrate [extracellular space] + Fe3+ [extracellular space] + Water [cytosol] => ADP [cytosol] + 2 Citrate [cytosol] + Fe3+ [cytosol] + proton [cytosol] + hydrogenphosphate [cytosol] | several | - | BACI_RS17050 | -
FORt2r: formate transport in via proton symport | Formate [extracellular space] + proton [extracellular space] <=> Formate [cytosol] + proton [cytosol] | several | - | BACI_RS18285 or BACI_RS17480 | -
FRUpts: D-fructose transport via PEP:Pyr PTS | D-Fructose [extracellular space] + Phosphoenolpyruvate [cytosol] => D-Fructose 1-phosphate [cytosol] + Pyruvate [cytosol] | several | - | unknown genes and BACI_RS19940 and unknown genes | -
FRUt1r: Transport of D-Fructose via Uniport | D-Fructose [extracellular space] <=> D-Fructose [cytosol] | several | - | - | -
GALTpts: Galactitol transport via PEP:Pyr PTS | galactitol [extracellular space] + Phosphoenolpyruvate [cytosol] => Galactitol 1-phosphate [cytosol] + Pyruvate [cytosol] | several | - | unknown genes and BACI_RS19940 | -
GAMpts: D-glucosamine transport via PEP:Pyr PTS | D-Glucosamine [extracellular space] + Phosphoenolpyruvate [cytosol] => D-Glucosamine 6-phosphate [cytosol] + Pyruvate [cytosol] | several | - | BACI_RS19940 and unknown gene | -
GBBTNabc: gbbtn[c] ABC transport | ATP [cytosol] + gamma-butyrobetaine [extracellular space] + Water [cytosol] => ADP [cytosol] + gamma-butyrobetaine [cytosol] + proton [cytosol] + hydrogenphosphate [cytosol] | several | - | (BACI_RS11215 or BACI_RS13700) and (BACI_RS13695 or BACI_RS11210) and (BACI_RS13690 or BACI_RS11215) | -
GCALDt: Glycoaldehydye reversible transport | glycolaldehyde [extracellular space] <=> glycolaldehyde [cytosol] | several | - | - | -
GLCNt2r: D-gluconate transport via proton symport, reversible | D-gluconate [extracellular space] + proton [extracellular space] <=> D-gluconate [cytosol] + proton [cytosol] | several | - | BACI_RS01080 | -
GLCabc: D-glucose transport via ABC system | ATP [cytosol] + D-glucose [extracellular space] + Water [cytosol] => ADP [cytosol] + D-glucose [cytosol] + proton [cytosol] + hydrogenphosphate [cytosol] | several | 3.6.3.17 | - | -
GLCpts: D-glucose transport via PEP:Pyr PTS | D-glucose [extracellular space] + Phosphoenolpyruvate [cytosol] => D-Glucose 6-phosphate [cytosol] + Pyruvate [cytosol] | several | - | ((BACI_RS26410 or BACI_RS19950) and BACI_RS19950 and BACI_RS19950) or (BACI_RS19940 and BACI_RS19950 and unknown gene and (BACI_RS19950 or BACI_RS26410) and BACI_RS19950) or (BACI_RS02155 and BACI_RS02155) | -
GLNabc: L-glutamine transport via ABC system | ATP [cytosol] + L-glutamine [extracellular space] + Water [cytosol] => ADP [cytosol] + L-glutamine [cytosol] + proton [cytosol] + hydrogenphosphate [cytosol] | several | 3.6.3.21 | 637380.6.682_25.peg or 637380.6.684_24.peg or 637380.6.908_26.peg | -
GLNt4: Transport of L-Glutamine  via Sodium Symport, Reversible | L-glutamine [extracellular space] + Sodium [extracellular space] => L-glutamine [cytosol] + Sodium [cytosol] | several | - | BACI_RS15405 | -
GLUt2r: L-glutamate transport via proton symport, reversible | L-glutamate [extracellular space] + proton [extracellular space] <=> L-glutamate [cytosol] + proton [cytosol] | several | - | BACI_RS07180 or (BACI_RS08970 or BACI_RS07405) | -
GLYASNabc: Glycyl-L-asparagine transport via ABC system | ATP [cytosol] + Glycyl-L-asparagine [extracellular space] + Water [cytosol] => ADP [cytosol] + Glycyl-L-asparagine [cytosol] + proton [cytosol] + hydrogenphosphate [cytosol] | several | - | (BACI_RS01400 or BACI_RS03380 or BACI_RS04785 or BACI_RS22310 or BACI_RS06155) or (BACI_RS04230 or BACI_RS11160 or BACI_RS11710 or BACI_RS04775 or BACI_RS03370 or BACI_RS01390 or BACI_RS06145 or BACI_RS01175 or BACI_RS05735 or BACI_RS22295) or (BACI_RS01395 or BACI_RS03385 or BACI_RS22305 or BACI_RS04780 or BACI_RS06150) or (BACI_RS01190 or BACI_RS09275 or BACI_RS21495 or BACI_RS09105 or BACI_RS06175 or BACI_RS03365 or BACI_RS28550 or BACI_RS01215 or BACI_RS22290 or BACI_RS10010 or BACI_RS14165 or BACI_RS14010 or BACI_RS17560 or BACI_RS17565 or BACI_RS01220 or BACI_RS01375 or BACI_RS05500 or BACI_RS17575 or BACI_RS01380 or BACI_RS04765) | -
GLYASPabc: Glycyl-L-aspartate transport via ABC system | ATP [cytosol] + Glycyl-L-aspartate [extracellular space] + Water [cytosol] => ADP [cytosol] + Glycyl-L-aspartate [cytosol] + proton [cytosol] + hydrogenphosphate [cytosol] | several | - | (BACI_RS04785 or BACI_RS06155 or BACI_RS22310 or BACI_RS01400 or BACI_RS03380) or (BACI_RS22295 or BACI_RS01175 or BACI_RS05735 or BACI_RS06145 or BACI_RS01390 or BACI_RS04775 or BACI_RS03370 or BACI_RS11710 or BACI_RS11160 or BACI_RS04230) or (BACI_RS01395 or BACI_RS22305 or BACI_RS04780 or BACI_RS03385 or BACI_RS06150) or (BACI_RS01190 or BACI_RS09275 or BACI_RS21495 or BACI_RS09105 or BACI_RS06175 or BACI_RS03365 or BACI_RS28550 or BACI_RS22290 or BACI_RS01215 or BACI_RS10010 or BACI_RS14010 or BACI_RS14165 or BACI_RS17560 or BACI_RS17565 or BACI_RS01220 or BACI_RS01375 or BACI_RS05500 or BACI_RS17575 or BACI_RS01380 or BACI_RS04765) | -
GLYBabc: Glycine betaine transport via ABC system | ATP [cytosol] + glycine betaine [extracellular space] + Water [cytosol] => ADP [cytosol] + glycine betaine [cytosol] + proton [cytosol] + hydrogenphosphate [cytosol] | several | - | ((BACI_RS11215 or BACI_RS13690) and (BACI_RS13700 or BACI_RS11215) and (BACI_RS11210 or BACI_RS13695)) or (BACI_RS13695 or BACI_RS11210) | -
GLYBt2r: Glycine betaine transport via proton symport, reversible | glycine betaine [extracellular space] + proton [extracellular space] <=> glycine betaine [cytosol] + proton [cytosol] | several | - | BACI_RS25990 or BACI_RS02860 | -
GLYC3Pabc: sn-Glycerol 3-phosphate transport via ABC system | ATP [cytosol] + Glycerol 3-phosphate [extracellular space] + Water [cytosol] => ADP [cytosol] + Glycerol 3-phosphate [cytosol] + proton [cytosol] + hydrogenphosphate [cytosol] | several | 3.6.3.20 | BACI_RS02920 or BACI_RS02930 | -
GLYC3Pti: glycerol-3-phosphate transport in via proton symport irreversible | Glycerol 3-phosphate [extracellular space] + proton [extracellular space] => Glycerol 3-phosphate [cytosol] + proton [cytosol] | several | - | BACI_RS03390 or WP_000466375.1 | -
GLYCYSabc: Gly-Cys ABC transporter | ATP [cytosol] + Gly-Cys [extracellular space] + Water [cytosol] => ADP [cytosol] + Gly-Cys [cytosol] + proton [cytosol] + hydrogenphosphate [cytosol] | several | - | (BACI_RS03380 or BACI_RS01400 or BACI_RS22310 or BACI_RS06155 or BACI_RS04785) or (BACI_RS11160 or BACI_RS04230 or BACI_RS04775 or BACI_RS03370 or BACI_RS11710 or BACI_RS06145 or BACI_RS01390 or BACI_RS01175 or BACI_RS05735 or BACI_RS22295) or (BACI_RS22305 or BACI_RS04780 or BACI_RS03385 or BACI_RS06150 or BACI_RS01395) or (BACI_RS09105 or BACI_RS21495 or BACI_RS01190 or BACI_RS09275 or BACI_RS03365 or BACI_RS06175 or BACI_RS14165 or BACI_RS14010 or BACI_RS10010 or BACI_RS28550 or BACI_RS22290 or BACI_RS01215 or BACI_RS01380 or BACI_RS04765 or BACI_RS01375 or BACI_RS05500 or BACI_RS17575 or BACI_RS01220 or BACI_RS17560 or BACI_RS17565) | -